Pathway: Fatty acid biosynthesis - Acinetobacter baumannii BJAB0715
KEGG pathway abab00061
Organism: Acinetobacter baumannii BJAB0715 (Prokaryotes > Bacteria > other Gammaproteobacteria > Acinetobacter)
The steps and any description are KEGG's general ones. This genome's genes are matched to them by orthology.
Class: Metabolism > Lipid metabolism

Fatty acid biosynthesis, elongation (module M00083, complete in this genome)
1) Acetyl-[acyl-carrier protein] + Malonyl-[acyl-carrier protein] => Acetoacetyl-[acp]. Acetyl-[acyl-carrier protein] + Malonyl-[acyl-carrier protein] <=> Acetoacetyl-[acp] + CO2 + Acyl-carrier protein (R04355, EC 2.3.1.41). Catalysed by 3-oxoacyl-[acyl-carrier-protein] synthase I: BJAB0715_00850.
2) Acetoacetyl-[acp] <=> (3R)-3-Hydroxybutanoyl-[acyl-carrier protein]. (3R)-3-Hydroxybutanoyl-[acyl-carrier protein] + NADP+ <=> Acetoacetyl-[acp] + NADPH + H+ (R04533, EC 1.1.1.100). Catalysed by 3-oxoacyl-[acyl-carrier protein] reductase: BJAB0715_00810, BJAB0715_01632, BJAB0715_02116, BJAB0715_02312.
3) (3R)-3-Hydroxybutanoyl-[acyl-carrier protein] <=> But-2-enoyl-[acyl-carrier protein]. (3R)-3-Hydroxybutanoyl-[acyl-carrier protein] <=> But-2-enoyl-[acyl-carrier protein] + H2O (R04428, EC 4.2.1.59). Catalysed by 3-hydroxyacyl-[acyl-carrier-protein] dehydratase: BJAB0715_02236.
4) But-2-enoyl-[acyl-carrier protein] <=> Butyryl-[acp]. Butyryl-[acp] + NAD+ <=> But-2-enoyl-[acyl-carrier protein] + NADH + H+ (R04429, EC 1.3.1.9). Catalysed by enoyl-[acyl-carrier protein] reductase I: BJAB0715_00554. Alternatively: Butyryl-[acp] + NADP+ <=> But-2-enoyl-[acyl-carrier protein] + NADPH + H+ (R04430, EC 1.3.1.10). Catalysed by enoyl-[acyl-carrier protein] reductase I: BJAB0715_00554.
5) Butyryl-[acp] + Malonyl-[acyl-carrier protein] => 3-Oxohexanoyl-[acp]. Butyryl-[acp] + Malonyl-[acyl-carrier protein] <=> 3-Oxohexanoyl-[acp] + CO2 + Acyl-carrier protein (R04952, EC 2.3.1.41). Catalysed by 3-oxoacyl-[acyl-carrier-protein] synthase I: BJAB0715_00850.
6) 3-Oxohexanoyl-[acp] <=> (3R)-3-Hydroxyhexanoyl-[acyl-carrier protein]. (3R)-3-Hydroxyhexanoyl-[acyl-carrier protein] + NADP+ <=> 3-Oxohexanoyl-[acp] + NADPH + H+ (R04953, EC 1.1.1.100). Catalysed by 3-oxoacyl-[acyl-carrier protein] reductase: BJAB0715_00810, BJAB0715_01632, BJAB0715_02116, BJAB0715_02312.
7) (3R)-3-Hydroxyhexanoyl-[acyl-carrier protein] <=> trans-Hex-2-enoyl-[acp]. (3R)-3-Hydroxyhexanoyl-[acyl-carrier protein] <=> trans-Hex-2-enoyl-[acp] + H2O (R04954, EC 4.2.1.59). Catalysed by 3-hydroxyacyl-[acyl-carrier-protein] dehydratase: BJAB0715_02236.
8) trans-Hex-2-enoyl-[acp] <=> Hexanoyl-[acp]. Hexanoyl-[acp] + NAD+ <=> trans-Hex-2-enoyl-[acp] + NADH + H+ (R04955, EC 1.3.1.9). Catalysed by enoyl-[acyl-carrier protein] reductase I: BJAB0715_00554. Alternatively: Hexanoyl-[acp] + NADP+ <=> trans-Hex-2-enoyl-[acp] + NADPH + H+ (R04956, EC 1.3.1.10). Catalysed by enoyl-[acyl-carrier protein] reductase I: BJAB0715_00554.
9) Hexanoyl-[acp] + Malonyl-[acyl-carrier protein] => 3-Oxooctanoyl-[acp]. Hexanoyl-[acp] + Malonyl-[acyl-carrier protein] <=> 3-Oxooctanoyl-[acp] + CO2 + Acyl-carrier protein (R04957, EC 2.3.1.41). Catalysed by 3-oxoacyl-[acyl-carrier-protein] synthase I: BJAB0715_00850.
10) 3-Oxooctanoyl-[acp] <=> (3R)-3-Hydroxyoctanoyl-[acyl-carrier protein]. (3R)-3-Hydroxyoctanoyl-[acyl-carrier protein] + NADP+ <=> 3-Oxooctanoyl-[acp] + NADPH + H+ (R04536, EC 1.1.1.100). Catalysed by 3-oxoacyl-[acyl-carrier protein] reductase: BJAB0715_00810, BJAB0715_01632, BJAB0715_02116, BJAB0715_02312.
11) (3R)-3-Hydroxyoctanoyl-[acyl-carrier protein] <=> trans-Oct-2-enoyl-[acp]. (3R)-3-Hydroxyoctanoyl-[acyl-carrier protein] <=> trans-Oct-2-enoyl-[acp] + H2O (R04537, EC 4.2.1.59). Catalysed by 3-hydroxyacyl-[acyl-carrier-protein] dehydratase: BJAB0715_02236.
12) trans-Oct-2-enoyl-[acp] <=> Octanoyl-[acp]. Octanoyl-[acp] + NAD+ <=> trans-Oct-2-enoyl-[acp] + NADH + H+ (R04958, EC 1.3.1.9). Catalysed by enoyl-[acyl-carrier protein] reductase I: BJAB0715_00554. Alternatively: Octanoyl-[acp] + NADP+ <=> trans-Oct-2-enoyl-[acp] + NADPH + H+ (R04959, EC 1.3.1.10). Catalysed by enoyl-[acyl-carrier protein] reductase I: BJAB0715_00554.
13) Octanoyl-[acp] + Malonyl-[acyl-carrier protein] => 3-Oxodecanoyl-[acp]. Octanoyl-[acp] + Malonyl-[acyl-carrier protein] <=> 3-Oxodecanoyl-[acp] + CO2 + Acyl-carrier protein (R04960, EC 2.3.1.41). Catalysed by 3-oxoacyl-[acyl-carrier-protein] synthase I: BJAB0715_00850.
14) 3-Oxodecanoyl-[acp] <=> (3R)-3-Hydroxydecanoyl-[acyl-carrier protein]. (3R)-3-Hydroxydecanoyl-[acyl-carrier protein] + NADP+ <=> 3-Oxodecanoyl-[acp] + NADPH (R04534, EC 1.1.1.100). Catalysed by 3-oxoacyl-[acyl-carrier protein] reductase: BJAB0715_00810, BJAB0715_01632, BJAB0715_02116, BJAB0715_02312.
15) (3R)-3-Hydroxydecanoyl-[acyl-carrier protein] <=> trans-Dec-2-enoyl-[acp]. (3R)-3-Hydroxydecanoyl-[acyl-carrier protein] <=> trans-Dec-2-enoyl-[acp] + H2O (R04535, EC 4.2.1.59). Catalysed by 3-hydroxyacyl-[acyl-carrier-protein] dehydratase: BJAB0715_02236.
16) trans-Dec-2-enoyl-[acp] <=> Decanoyl-[acp]. Decanoyl-[acp] + NAD+ <=> trans-Dec-2-enoyl-[acp] + NADH + H+ (R04961, EC 1.3.1.9). Catalysed by enoyl-[acyl-carrier protein] reductase I: BJAB0715_00554. Alternatively: Decanoyl-[acp] + NADP+ <=> trans-Dec-2-enoyl-[acp] + NADPH + H+ (R04962, EC 1.3.1.10). Catalysed by enoyl-[acyl-carrier protein] reductase I: BJAB0715_00554.
17) Decanoyl-[acp] + Malonyl-[acyl-carrier protein] => 3-Oxododecanoyl-[acp]. Decanoyl-[acp] + Malonyl-[acyl-carrier protein] <=> 3-Oxododecanoyl-[acp] + CO2 + Acyl-carrier protein (R04963, EC 2.3.1.41). Catalysed by 3-oxoacyl-[acyl-carrier-protein] synthase I: BJAB0715_00850.
18) 3-Oxododecanoyl-[acp] <=> (3R)-3-Hydroxydodecanoyl-[acyl-carrier protein]. (3R)-3-Hydroxydodecanoyl-[acyl-carrier protein] + NADP+ <=> 3-Oxododecanoyl-[acp] + NADPH + H+ (R04964, EC 1.1.1.100). Catalysed by 3-oxoacyl-[acyl-carrier protein] reductase: BJAB0715_00810, BJAB0715_01632, BJAB0715_02116, BJAB0715_02312.
19) (3R)-3-Hydroxydodecanoyl-[acyl-carrier protein] <=> trans-Dodec-2-enoyl-[acp]. (3R)-3-Hydroxydodecanoyl-[acyl-carrier protein] <=> trans-Dodec-2-enoyl-[acp] + H2O (R04965, EC 4.2.1.59). Catalysed by 3-hydroxyacyl-[acyl-carrier-protein] dehydratase: BJAB0715_02236.
20) trans-Dodec-2-enoyl-[acp] <=> Dodecanoyl-[acyl-carrier protein]. Dodecanoyl-[acyl-carrier protein] + NAD+ <=> trans-Dodec-2-enoyl-[acp] + NADH + H+ (R04724, EC 1.3.1.9). Catalysed by enoyl-[acyl-carrier protein] reductase I: BJAB0715_00554. Alternatively: Dodecanoyl-[acyl-carrier protein] + NADP+ <=> trans-Dodec-2-enoyl-[acp] + NADPH + H+ (R04725, EC 1.3.1.10). Catalysed by enoyl-[acyl-carrier protein] reductase I: BJAB0715_00554.
21) Dodecanoyl-[acyl-carrier protein] + Malonyl-[acyl-carrier protein] => 3-Oxotetradecanoyl-[acp]. Dodecanoyl-[acyl-carrier protein] + Malonyl-[acyl-carrier protein] <=> 3-Oxotetradecanoyl-[acp] + CO2 + Acyl-carrier protein (R04726, EC 2.3.1.41). Catalysed by 3-oxoacyl-[acyl-carrier-protein] synthase I: BJAB0715_00850.
22) 3-Oxotetradecanoyl-[acp] <=> (3R)-3-Hydroxytetradecanoyl-[acyl-carrier protein]. (3R)-3-Hydroxytetradecanoyl-[acyl-carrier protein] + NADP+ <=> 3-Oxotetradecanoyl-[acp] + NADPH + H+ (R04566, EC 1.1.1.100). Catalysed by 3-oxoacyl-[acyl-carrier protein] reductase: BJAB0715_00810, BJAB0715_01632, BJAB0715_02116, BJAB0715_02312.
23) (3R)-3-Hydroxytetradecanoyl-[acyl-carrier protein] <=> trans-Tetradec-2-enoyl-[acp]. (3R)-3-Hydroxytetradecanoyl-[acyl-carrier protein] <=> trans-Tetradec-2-enoyl-[acp] + H2O (R04568, EC 4.2.1.59). Catalysed by 3-hydroxyacyl-[acyl-carrier-protein] dehydratase: BJAB0715_02236.
24) trans-Tetradec-2-enoyl-[acp] <=> Tetradecanoyl-[acp]. Tetradecanoyl-[acp] + NAD+ <=> trans-Tetradec-2-enoyl-[acp] + NADH + H+ (R04966, EC 1.3.1.9). Catalysed by enoyl-[acyl-carrier protein] reductase I: BJAB0715_00554. Alternatively: Tetradecanoyl-[acp] + NADP+ <=> trans-Tetradec-2-enoyl-[acp] + NADPH + H+ (R04967, EC 1.3.1.10). Catalysed by enoyl-[acyl-carrier protein] reductase I: BJAB0715_00554.
25) Tetradecanoyl-[acp] + Malonyl-[acyl-carrier protein] => 3-Oxohexadecanoyl-[acp]. Tetradecanoyl-[acp] + Malonyl-[acyl-carrier protein] <=> 3-Oxohexadecanoyl-[acp] + CO2 + Acyl-carrier protein (R04968, EC 2.3.1.41). Catalysed by 3-oxoacyl-[acyl-carrier-protein] synthase I: BJAB0715_00850.
26) 3-Oxohexadecanoyl-[acp] <=> (3R)-3-Hydroxypalmitoyl-[acyl-carrier protein]. (3R)-3-Hydroxypalmitoyl-[acyl-carrier protein] + NADP+ <=> 3-Oxohexadecanoyl-[acp] + NADPH + H+ (R04543, EC 1.1.1.100). Catalysed by 3-oxoacyl-[acyl-carrier protein] reductase: BJAB0715_00810, BJAB0715_01632, BJAB0715_02116, BJAB0715_02312.
27) (3R)-3-Hydroxypalmitoyl-[acyl-carrier protein] <=> trans-Hexadec-2-enoyl-[acp]. (3R)-3-Hydroxypalmitoyl-[acyl-carrier protein] <=> trans-Hexadec-2-enoyl-[acp] + H2O (R04544, EC 4.2.1.59). Catalysed by 3-hydroxyacyl-[acyl-carrier-protein] dehydratase: BJAB0715_02236.
28) trans-Hexadec-2-enoyl-[acp] <=> Hexadecanoyl-[acp]. Hexadecanoyl-[acp] + NAD+ <=> trans-Hexadec-2-enoyl-[acp] + NADH + H+ (R04969, EC 1.3.1.9). Catalysed by enoyl-[acyl-carrier protein] reductase I: BJAB0715_00554. Alternatively: Hexadecanoyl-[acp] + NADP+ <=> trans-Hexadec-2-enoyl-[acp] + NADPH + H+ (R04970, EC 1.3.1.10). Catalysed by enoyl-[acyl-carrier protein] reductase I: BJAB0715_00554.

Fatty acid biosynthesis, initiation (module M00082, partly present)
1) Acetyl-CoA <=> Malonyl-CoA. ATP + Acetyl-CoA + HCO3- <=> ADP + Orthophosphate + Malonyl-CoA (R00742, EC 6.4.1.2). Catalysed by acetyl-CoA carboxylase, biotin carboxylase subunit: BJAB0715_02287; acetyl-CoA carboxylase carboxyl transferase subunit alpha: BJAB0715_00652; acetyl-CoA carboxylase carboxyl transferase subunit beta: BJAB0715_03267; acetyl-CoA carboxylase biotin carboxyl carrier protein: BJAB0715_02286; acetyl-CoA/propionyl-CoA/long-chain acyl-CoA carboxylase, biotin carboxylase, biotin carboxyl carrier protein: BJAB0715_01446.
2) Malonyl-CoA => Malonyl-[acyl-carrier protein]. Malonyl-CoA + Acyl-carrier protein <=> CoA + Malonyl-[acyl-carrier protein] (R01626, EC 2.3.1.39). Catalysed by [acyl-carrier-protein] S-malonyltransferase: BJAB0715_00809.
3) From the substrate of step 1: Acetyl-CoA => Acetyl-[acyl-carrier protein]. Reaction R01624. No gene is listed for this step.
4) Acetyl-[acyl-carrier protein] + Malonyl-[acyl-carrier protein] => Acetoacetyl-[acp]. Reaction R04355 (BJAB0715_00850), as in step 1 of module M00083.

Further reactions
Hexadecanoic acid => Palmitoyl-CoA. ATP + Hexadecanoic acid + CoA <=> AMP + Palmitoyl-CoA + Diphosphate (R01280, EC 6.2.1.3). Catalysed by long-chain-fatty-acid---CoA ligase: BJAB0715_00242, BJAB0715_02076.
Acyl-[acyl-carrier protein] + Malonyl-[acyl-carrier protein] => 3-Oxoacyl-[acyl-carrier protein]. Acyl-[acyl-carrier protein] + Malonyl-[acyl-carrier protein] <=> 3-Oxoacyl-[acyl-carrier protein] + CO2 + Acyl-carrier protein (R02768, EC 2.3.1.41). Catalysed by 3-oxoacyl-[acyl-carrier-protein] synthase I: BJAB0715_00850.
3-Oxoacyl-[acyl-carrier protein] <=> (3R)-3-Hydroxyacyl-[acyl-carrier protein]. (3R)-3-Hydroxyacyl-[acyl-carrier protein] + NADP+ <=> 3-Oxoacyl-[acyl-carrier protein] + NADPH + H+ (R02767, EC 1.1.1.100). Catalysed by 3-oxoacyl-[acyl-carrier protein] reductase: BJAB0715_00810, BJAB0715_01632, BJAB0715_02116, BJAB0715_02312.
(3R)-3-Hydroxyacyl-[acyl-carrier protein] <=> trans-2,3-Dehydroacyl-[acyl-carrier protein]. (3R)-3-Hydroxyacyl-[acyl-carrier protein] <=> trans-2,3-Dehydroacyl-[acyl-carrier protein] + H2O (R10208, EC 4.2.1.59). Catalysed by 3-hydroxyacyl-[acyl-carrier-protein] dehydratase: BJAB0715_02236.
trans-2,3-Dehydroacyl-[acyl-carrier protein] <=> Acyl-[acyl-carrier protein]. Acyl-[acyl-carrier protein] + NAD+ <=> trans-2,3-Dehydroacyl-[acyl-carrier protein] + NADH + H+ (R01403, EC 1.3.1.9). Catalysed by enoyl-[acyl-carrier protein] reductase I: BJAB0715_00554.
trans-2,3-Dehydroacyl-[acyl-carrier protein] <=> Acyl-[acyl-carrier protein]. Acyl-[acyl-carrier protein] + NADP+ <=> trans-2,3-Dehydroacyl-[acyl-carrier protein] + NADPH + H+ (R01404, EC 1.3.1.10). Catalysed by enoyl-[acyl-carrier protein] reductase I: BJAB0715_00554.
Hexadecanoyl-[acp] + Malonyl-[acyl-carrier protein] => 3-Oxostearoyl-[acp]. Hexadecanoyl-[acp] + Malonyl-[acyl-carrier protein] <=> 3-Oxostearoyl-[acp] + Acyl-carrier protein + CO2 (R07762, EC 2.3.1.41). Catalysed by 3-oxoacyl-[acyl-carrier-protein] synthase I: BJAB0715_00850.
3-Oxostearoyl-[acp] <=> (3R)-3-Hydroxyoctadecanoyl-[acyl-carrier protein]. 3-Oxostearoyl-[acp] + NADPH + H+ <=> (3R)-3-Hydroxyoctadecanoyl-[acyl-carrier protein] + NADP+ (R07763, EC 1.1.1.100). Catalysed by 3-oxoacyl-[acyl-carrier protein] reductase: BJAB0715_00810, BJAB0715_01632, BJAB0715_02116, BJAB0715_02312.
(3R)-3-Hydroxyoctadecanoyl-[acyl-carrier protein] <=> (2E)-Octadecenoyl-[acp]. (3R)-3-Hydroxyoctadecanoyl-[acyl-carrier protein] <=> (2E)-Octadecenoyl-[acp] + H2O (R07764, EC 2.3.1.-, 4.2.1.-). Catalysed by 3-hydroxyacyl-[acyl-carrier-protein] dehydratase: BJAB0715_02236.
(2E)-Octadecenoyl-[acp] <=> Octadecanoyl-[acyl-carrier protein]. (2E)-Octadecenoyl-[acp] + NADH + H+ <=> Octadecanoyl-[acyl-carrier protein] + NAD+ (R07765, EC 1.3.1.9). Catalysed by enoyl-[acyl-carrier protein] reductase I: BJAB0715_00554.
Long-chain fatty acid => Long-chain acyl-CoA. ATP + Long-chain fatty acid + CoA <=> AMP + Diphosphate + Long-chain acyl-CoA (R00390, EC 6.2.1.3). Catalysed by long-chain-fatty-acid---CoA ligase: BJAB0715_00242, BJAB0715_02076.

Other genes on the map
BJAB0715_00811: Acyl carrier protein [K02078]

Modules complete in this genome
beta-Oxidation, acyl-CoA synthesis (M00086)
Fatty acid biosynthesis, elongation (M00083)
